# Cardiolipin Biosynthesis CL(16:0/16:0/16:0/18:1(9Z)) (SMP0083360, PW084378)

Organism: Caenorhabditis elegans
Category: Metabolic

## Description
Cardiolipin (CL) is an important component of the inner mitochondrial membrane where it constitutes about 20% of the total lipid composition. It is essential for the optimal function of numerous enzymes that are involved in mitochondrial energy metabolism (Wikipedia). Cardiolipin biosynthesis occurs mainly in the mitochondria, but there also exists an alternative synthesis route for CDP-diacylglycerol that takes place in the endoplasmic reticulum. This second route may supplement this pathway. All membrane-localized enzymes are coloured dark green in the image. First, dihydroxyacetone phosphate (or glycerone phosphate) from glycolysis is used by the cytosolic enzyme glycerol-3-phosphate dehydrogenase [NAD(+)] to synthesize sn-glycerol 3-phosphate. Second, the mitochondrial outer membrane enzyme glycerol-3-phosphate acyltransferase esterifies an acyl-group to the sn-1 position of sn-glycerol 3-phosphate to form 1-acyl-sn-glycerol 3-phosphate (lysophosphatidic acid or LPA). Third, the enzyme 1-acyl-sn-glycerol-3-phosphate acyltransferase converts LPA into phosphatidic acid (PA or 1,2-diacyl-sn-glycerol 3-phosphate) by esterifying an acyl-group to the sn-2 position of the glycerol backbone. PA is then transferred to the inner mitochondrial membrane to continue cardiolipin synthesis. Fourth, magnesium-dependent phosphatidate cytidylyltransferase catalyzes the conversion of PA into CDP-diacylglycerol. Fifth, CDP-diacylglycerol--glycerol-3-phosphate 3-phosphatidyltransferase synthesizes phosphatidylglycerophosphate (PGP). Sixth, phosphatidylglycerophosphatase and protein-tyrosine phosphatase dephosphorylates PGP to form phosphatidylglycerol (PG). Last, cardiolipin synthase catalyzes the synthesis of cardiolipin by transferring a phosphatidyl group from a second CDP-diacylglycerol to PG.

## Steps
1. NADH + Dihydroxyacetone phosphate + Hydrogen Ion => NAD + Glycerol 3-phosphate; catalysed by Glycerol-3-phosphate dehydrogenase [NAD(+)], cytoplasmic (gpdh-2)
2. Palmityl-CoA + Glycerol 3-phosphate => Coenzyme A + LPA(16:0/0:0); catalysed by Probable glycerol-3-phosphate acyltransferase, mitochondrial (acl-6)
3. Palmityl-CoA + LPA(16:0/0:0) => Coenzyme A + PA(16:0/16:0); catalysed by Putative 1-acyl-sn-glycerol-3-phosphate acyltransferase acl-1 (acl-1)
4. Transport: PA(16:0/16:0) [Mitochondrial Outer Membrane] => PA(16:0/16:0) [Mitochondrial Inner Membrane]
5. Cytidine triphosphate + PA(16:0/16:0) => Pyrophosphate + CDP-DG(16:0/16:0); catalysed by Phosphatidate cytidylyltransferase (cdgs-1); EC 2.7.7.41
6. Glycerol 3-phosphate + CDP-DG(16:0/16:0) => Cytidine monophosphate + PGP(16:0/16:0); catalysed by CDP-diacylglycerol--glycerol-3-phosphate 3-phosphatidyltransferase (pgs-1); EC 2.7.8.5
7. Water + PGP(16:0/16:0) => PG(16:0/16:0) + Phosphate; catalysed by Uncharacterized protein (F13D11.3)
8. PG(16:0/16:0) + CDP-DG(16:0/18:1(9Z)) => Cytidine monophosphate + CL(16:0/16:0/16:0/18:1(9Z)); catalysed by Probable cardiolipin synthase (CMP-forming) (crls-1)

## Linked pathways
Glycolysis via Dihydroxyacetone phosphate

## Proteins
Probable glycerol-3-phosphate dehydrogenase 2 (gpdh-2, P34517); Probable cardiolipin synthase (CMP-forming) (crls-1, O01916); Uncharacterized protein (F13D11.3, Q19388); CDP-diacylglycerol--glycerol-3-phosphate 3-phosphatidyltransferase (pgs-1, Q9BL79); Phosphatidate cytidylyltransferase (cdgs-1, P53439); Putative 1-acyl-sn-glycerol-3-phosphate acyltransferase acl-1 (acl-1, Q93841); Probable glycerol-3-phosphate acyltransferase, mitochondrial (acl-6, Q22949)

## Metabolites
CDP-DG(16:0/16:0); CDP-DG(16:0/18:1(9Z)); CL(16:0/16:0/16:0/18:1(9Z)); Coenzyme A; Cytidine monophosphate; Cytidine triphosphate; Dihydroxyacetone phosphate; Glycerol 3-phosphate; Hydrogen Ion; LPA(16:0/0:0); NAD; NADH; PA(16:0/16:0); PG(16:0/16:0); PGP(16:0/16:0); Palmityl-CoA; Phosphate; Pyrophosphate; Water